Dioxin degradation in Atopobium parvulum (strain ATCC 33793 / DSM 20469 / JCM 10300 / VPI 0546)
Subsystem of Path2Models BMID000000140485, a genome-scale metabolic model of Atopobium parvulum (strain ATCC 33793 / DSM 20469 / JCM 10300 / VPI 0546). It holds 1 reaction and 2 genes.
The model assigns no subsystems; reactions are grouped by the KEGG pathway of their KEGG reaction, so a group may be only a fragment of its pathway. Arrows are two-way because the pipeline did not curate directions.

1. acetaldehyde:NAD+ oxidoreductase (CoA-acetylating) (MNXR353_i), EC 1.2.1.10
   H(+) + NADH(2-) + acetyl-CoA(4-) <=> CoA + acetaldehyde + NAD(+)  (intracellular)
   Genes: adhE [Apar_0629] or MetaCyc_GH57_651_MONOMER
   KEGG R00228